AGORA 1.03 Mobiluncus curtisii ATCC 43063: Glycolysis/gluconeogenesis
Organism: Mobiluncus curtisii ATCC 43063
24 reactions and 24 genes.

reaction | equation | compartment | EC | gene rule | PMID
alcohol dehydrogenase (ethanol) | ethanol + NAD+ <-> acetaldehyde + H+ + NADH | cytosol | 1.1.1.1, 1.1.1.71 | (g.2215.peg.1797 or g.2215.peg.354) or (g.2215.peg.1797 or g.2215.peg.354) | -
Aldehyde Dehydrogenase (Acetaldehyde, NAD) | acetaldehyde + H2O + NAD+ -> acetate + 2 H+ + NADH | cytosol | 1.2.1.3, 1.2.1.5 | g.2215.peg.1302 or g.2215.peg.483 | -
Enolase | D-Glycerate 2-phosphate <-> H2O + Phosphoenolpyruvate | cytosol | 4.2.1.11 | 548479.6.peg.438 | -
Pyruvate Kinase | ADP + H+ + Phosphoenolpyruvate -> ATP + pyruvate | cytosol | 2.7.1.40 | g.2215.peg.1098 | -
L-Lactate Dehydrogenase | (S)-lactate + NAD+ <-> H+ + NADH + pyruvate | cytosol | 1.1.1.27 | - | -
Pyruvate,phosphate dikinase. | ATP + phosphate + pyruvate -> AMP + H+ + Phosphoenolpyruvate + Diphosphate | cytosol | 2.7.9.1 | g.2215.peg.1699 | -
fructose-1-phosphate kinase | ATP + D-Fructose 1-phosphate -> ADP + D-Fructose 1,6-bisphosphate + H+ | cytosol | 2.7.1.56 | g.2215.peg.1755 | -
Fructose-Bisphosphate Aldolase | D-Fructose 1,6-bisphosphate <-> Dihydroxyacetone phosphate + Glyceraldehyde 3-phosphate | cytosol | 4.1.2.13 | 548479.6.peg.519 | -
Triose-Phosphate Isomerase | Dihydroxyacetone phosphate <-> Glyceraldehyde 3-phosphate | cytosol | 5.3.1.1 | 548479.6.peg.1552 | -
Glyceraldehyde-3-Phosphate Dehydrogenase | Glyceraldehyde 3-phosphate + NAD+ + phosphate <-> 3-Phospho-D-glyceroyl phosphate + H+ + NADH | cytosol | 1.2.1.12, 1.2.1.59 | 548479.6.peg.1550 | -
Phosphoglycerate Kinase | 3-Phospho-D-glycerate + ATP <-> 3-Phospho-D-glyceroyl phosphate + ADP | cytosol | 2.7.2.3 | 548479.6.peg.1551 | -
glucose-1-phosphate adenylyltransferase | ATP + D-Glucose 1-phosphate + H+ -> ADP alpha-D-glucoside(2-) + Diphosphate | cytosol | 2.7.7.27 | g.2215.peg.728 and unknown gene | -
Polyphosphate glucokinase (EC 2.7.1.63) | D-glucose + triphosphate(5-) -> D-Glucose 6-phosphate + H+ + Diphosphate | cytosol | - | 548479.6.peg.39 | -
alpha-D-Glucose 6-phosphate ketol-isomerase | D-Glucose 6-phosphate <-> beta-D-glucose 6-phosphate | cytosol | 5.1.3.15, 5.3.1.9 | g.2215.peg.1773 | -
beta-D-Glucose 6-phosphate ketol-isomerase | beta-D-glucose 6-phosphate <-> D-Fructose 6-phosphate | cytosol | 5.3.1.9 | g.2215.peg.1773 | -
Phosphofructokinase | ATP + D-Fructose 6-phosphate -> ADP + D-Fructose 1,6-bisphosphate + H+ | cytosol | 2.7.1.11 | 548479.6.peg.261 | -
Pyrophosphate--fructose 6-phosphate 1-phosphotransferase, beta subunit (EC 2.7.1.90) | D-Fructose 6-phosphate + Diphosphate -> D-Fructose 1,6-bisphosphate + H+ + phosphate | cytosol | - | 548479.6.peg.1728 | -
Glucose-6-Phosphate Isomerase | D-Glucose 6-phosphate <-> D-Fructose 6-phosphate | cytosol | 5.3.1.9 | 548479.6.peg.260 | -
Phosphoglucomutase | D-Glucose 1-phosphate <-> D-Glucose 6-phosphate | cytosol | 5.4.2.2, 5.4.2.5, 5.4.2.8 | g.2215.peg.1492 | -
Hexokinase (D-Glucose:ATP) | ATP + D-glucose -> ADP + D-Glucose 6-phosphate + H+ | cytosol | 2.7.1.1, 2.7.1.2 | 548479.6.peg.934 | -
pyruvate dehydrogenase (dihydrolipoamide dehydrogenase) | dihydrolipoamide + NAD+ -> H+ + lipoamide + NADH | cytosol | - | g.2215.peg.134 | -
Phosphoenolpyruvate Carboxykinase (GTP) | GTP + Oxaloacetate -> CO2 + GDP + Phosphoenolpyruvate | cytosol | - | 548479.6.peg.773 | -
Phosphofructokinase | ATP + D-Tagatose 6-phosphate -> ADP + H+ + D-Tagatose 1,6-biphosphate | cytosol | 2.7.1.11, 2.7.1.144, 2.7.1.56 | g.2215.peg.1755 | -
Phosphoglycerate Mutase | D-Glycerate 2-phosphate <-> 3-Phospho-D-glycerate | cytosol | 5.4.2.1, 5.4.2.11, 5.4.2.12 | 548479.6.peg.1540 or 548479.6.peg.792 | -

Genes: g.2215.peg.1797, g.2215.peg.354, g.2215.peg.1302, g.2215.peg.483, 548479.6.peg.438, 548479.6.peg.519, g.2215.peg.1755, g.2215.peg.1773, 548479.6.peg.1550, g.2215.peg.728, 548479.6.peg.39, 548479.6.peg.934, g.2215.peg.134, 548479.6.peg.773, 548479.6.peg.261, 548479.6.peg.1728, 548479.6.peg.260, 548479.6.peg.1551, 548479.6.peg.1540, 548479.6.peg.792, g.2215.peg.1492, g.2215.peg.1699, g.2215.peg.1098, 548479.6.peg.1552